Cardiolipin Biosynthesis CL(11:0/i-12:0/i-12:0/i-18:0) (SMP0613759)

Organism: Rattus norvegicus
Category: Metabolite Pathway / Metabolic
Propagated by homology from SMP0186956

Summary:
Cardiolipin (CL) is an important component of the inner mitochondrial membrane where it constitutes about 20% of the total lipid composition. It is essential for the optimal function of numerous enzymes that are involved in mitochondrial energy metabolism (Wikipedia). Cardiolipin biosynthesis occurs mainly in the mitochondria, but there also exists an alternative synthesis route for CDP-diacylglycerol that takes place in the endoplasmic reticulum. This second route may supplement this pathway. All membrane-localized enzymes are coloured dark green in the image. First, dihydroxyacetone phosphate (or glycerone phosphate) from glycolysis is used by the cytosolic enzyme glycerol-3-phosphate dehydrogenase [NAD(+)] to synthesize sn-glycerol 3-phosphate. Second, the mitochondrial outer membrane enzyme glycerol-3-phosphate acyltransferase esterifies an acyl-group to the sn-1 position of sn-glycerol 3-phosphate to form 1-acyl-sn-glycerol 3-phosphate (lysophosphatidic acid or LPA). Third, the enzyme 1-acyl-sn-glycerol-3-phosphate acyltransferase converts LPA into phosphatidic acid (PA or 1,2-diacyl-sn-glycerol 3-phosphate) by esterifying an acyl-group to the sn-2 position of the glycerol backbone. PA is then transferred to the inner mitochondrial membrane to continue cardiolipin synthesis. Fourth, magnesium-dependent phosphatidate cytidylyltransferase catalyzes the conversion of PA into CDP-diacylglycerol. Fifth, CDP-diacylglycerol--glycerol-3-phosphate 3-phosphatidyltransferase synthesizes phosphatidylglycerophosphate (PGP). Sixth, phosphatidylglycerophosphatase and protein-tyrosine phosphatase dephosphorylates PGP to form phosphatidylglycerol (PG). Last, cardiolipin synthase catalyzes the synthesis of cardiolipin by transferring a phosphatidyl group from a second CDP-diacylglycerol to PG. It requires a divalent metal cation cofactor.

References:
PMID 15057822, PMID 22673903, PMID 15489334, PMID 15632090